Glycolysis/gluconeogenesis in Eubacterium rectale ERR1022399
Subsystem of AGORA2 Eubacterium rectale ERR1022399, a genome-scale metabolic model of Eubacterium rectale ERR1022399, version 2.01. It holds 29 reactions and 29 genes.

1. 6-phospho-beta-glucosidase (6PHBG), EC 3.2.1.86
   H2O + Salicin 6-phosphate -> 2-(Hydroxymethyl)phenol + D-Glucose 6-phosphate  (cytosol)
   Genes: ERR1022399.contigs.RAST.CDS.1651

2. alpha-D-Glucose 6-phosphate ketol-isomerase (G6PI), EC 5.3.1.9
   D-Glucose 6-phosphate <-> beta-D-glucose 6-phosphate  (cytosol)
   Genes: ERR1022399.contigs.RAST.CDS.484

3. beta-D-Glucose 6-phosphate ketol-isomerase (G6PI3), EC 5.3.1.9
   beta-D-glucose 6-phosphate <-> D-Fructose 6-phosphate  (cytosol)
   Genes: ERR1022399.contigs.RAST.CDS.484

4. Phosphofructokinase (PFK), EC 2.7.1.11
   ATP + D-Fructose 6-phosphate -> ADP + D-Fructose 1,6-bisphosphate + H+  (cytosol)
   Genes: ERR1022399.contigs.RAST.CDS.575 or ERR1022399.contigs.RAST.CDS.1175 or ERR1022399.contigs.RAST.CDS.1618

5. Fructose-Bisphosphate Aldolase (FBA), EC 4.1.2.13
   D-Fructose 1,6-bisphosphate <-> Dihydroxyacetone phosphate + Glyceraldehyde 3-phosphate  (cytosol)
   Genes: ERR1022399.contigs.RAST.CDS.1354

6. Triose-Phosphate Isomerase (TPI), EC 5.3.1.1
   Dihydroxyacetone phosphate <-> Glyceraldehyde 3-phosphate  (cytosol)
   Genes: ERR1022399.contigs.RAST.CDS.1581

7. Glyceraldehyde-3-Phosphate Dehydrogenase (GAPD), EC 1.2.1.12, 1.2.1.59
   Glyceraldehyde 3-phosphate + NAD+ + phosphate <-> 3-Phospho-D-glyceroyl phosphate + H+ + NADH  (cytosol)
   Genes: ERR1022399.contigs.RAST.CDS.1579

8. Acylphosphatase (ACYP), EC 3.6.1.7
   3-Phospho-D-glyceroyl phosphate + H2O -> 3-Phospho-D-glycerate + H+ + phosphate  (cytosol)
   Genes: ERR1022399.contigs.RAST.CDS.460

9. Phosphoglycerate Kinase (PGK), EC 2.7.2.3
   3-Phospho-D-glycerate + ATP <-> 3-Phospho-D-glyceroyl phosphate + ADP  (cytosol)
   Genes: ERR1022399.contigs.RAST.CDS.1580

10. Phosphoglycerate Mutase (PGM), EC 5.4.2.1, 5.4.2.11, 5.4.2.12
   D-Glycerate 2-phosphate <-> 3-Phospho-D-glycerate  (cytosol)
   Genes: ERR1022399.contigs.RAST.CDS.1582

11. Fructose-Bisphosphatase (FBP), EC 3.1.3.11
   D-Fructose 1,6-bisphosphate + H2O -> D-Fructose 6-phosphate + phosphate  (cytosol)
   Genes: ERR1022399.contigs.RAST.CDS.2035 or ERR1022399.contigs.RAST.CDS.1520

12. Glucose-6-Phosphate Isomerase (PGI), EC 5.3.1.9
   D-Glucose 6-phosphate <-> D-Fructose 6-phosphate  (cytosol)
   Genes: ERR1022399.contigs.RAST.CDS.484

13. Phosphoglucomutase (PGMT), EC 5.4.2.2, 5.4.2.5, 5.4.2.8
   D-Glucose 1-phosphate <-> D-Glucose 6-phosphate  (cytosol)
   Genes: ERR1022399.contigs.RAST.CDS.1271

14. Salicin 6 phosphate glucohydrolase (6PHBG2), EC 3.2.1.86
   H2O + Salicin 6-phosphate -> 2-(Hydroxymethyl)phenol + beta-D-glucose 6-phosphate  (cytosol)
   Genes: ERR1022399.contigs.RAST.CDS.1651

15. Arbutin 6-phosphate glucohydrolase (AB6PGH), EC 3.2.1.86
   Arbutin 6-phosphate + H2O -> D-Glucose 6-phosphate + Hydroquinone  (cytosol)
   Genes: ERR1022399.contigs.RAST.CDS.1651

16. Arbutin 6-phosphate glucohydrolase (AB6PGH2), EC 3.2.1.86
   Arbutin 6-phosphate + H2O -> beta-D-glucose 6-phosphate + Hydroquinone  (cytosol)
   Genes: ERR1022399.contigs.RAST.CDS.1651

17. Acetyl Coenzyme A Synthetase (ACS), EC 6.2.1.1
   Acetate + ATP + CoA -> Acetyl-CoA + AMP + Diphosphate  (cytosol)

18. alcohol dehydrogenase (ethanol) (ALCD2x), EC 1.1.1.1, 1.1.1.71
   Ethanol + NAD+ <-> Acetaldehyde + H+ + NADH  (cytosol)
   Genes: ERR1022399.contigs.RAST.CDS.862 or ERR1022399.contigs.RAST.CDS.670 or ERR1022399.contigs.RAST.CDS.1430

19. 6-phospho-beta-glucosidase (BGLA1), EC 3.2.1.86
   6-Phospho-beta-D-glucosyl-(1,4)-D-glucose + H2O -> D-Glucose 6-phosphate + D-glucose  (cytosol)
   Genes: ERR1022399.contigs.RAST.CDS.1651

20. aldose 1-epimerase (glucose), reversible (GALM1r), EC 5.1.3.3
   beta D-glucose <-> D-glucose  (cytosol)
   Genes: ERR1022399.contigs.RAST.CDS.1100

21. Hexokinase (D-Glucose:ATP) (HEX1), EC 2.7.1.1, 2.7.1.2
   ATP + D-glucose -> ADP + D-Glucose 6-phosphate + H+  (cytosol)
   Genes: ERR1022399.contigs.RAST.CDS.2433

22. Enolase (ENO), EC 4.2.1.11
   D-Glycerate 2-phosphate <-> H2O + Phosphoenolpyruvate  (cytosol)
   Genes: ERR1022399.contigs.RAST.CDS.1190

23. Pyruvate Kinase (PYK), EC 2.7.1.40
   ADP + H+ + Phosphoenolpyruvate -> ATP + Pyruvate  (cytosol)
   Genes: ERR1022399.contigs.RAST.CDS.2123

24. L-Lactate Dehydrogenase (LDH_L), EC 1.1.1.27
   L-lactate + NAD+ <-> H+ + NADH + Pyruvate  (cytosol)
   Genes: ERR1022399.contigs.RAST.CDS.1168 or ERR1022399.contigs.RAST.CDS.2829

25. Pyruvate,phosphate dikinase. (PPDK), EC 2.7.9.1
   ATP + phosphate + Pyruvate -> AMP + H+ + Phosphoenolpyruvate + Diphosphate  (cytosol)
   Genes: ERR1022399.contigs.RAST.CDS.2692

26. fructose-1-phosphate kinase (FRUK), EC 2.7.1.56
   ATP + D-Fructose 1-phosphate -> ADP + D-Fructose 1,6-bisphosphate + H+  (cytosol)
   Genes: ERR1022399.contigs.RAST.CDS.1278 and unknown gene

27. glucose-1-phosphate adenylyltransferase (GLGC), EC 2.7.7.27
   ATP + D-Glucose 1-phosphate + H+ -> ADP alpha-D-glucoside(2-) + Diphosphate  (cytosol)
   Genes: (ERR1022399.contigs.RAST.CDS.1911 or ERR1022399.contigs.RAST.CDS.1781) and (ERR1022399.contigs.RAST.CDS.1912 or ERR1022399.contigs.RAST.CDS.1780)

28. ATPD-glucose 6-phosphotransferase (HEXb), EC 2.7.1.1
   ATP + beta D-glucose -> ADP + beta-D-glucose 6-phosphate + H+  (cytosol)
   Genes: ERR1022399.contigs.RAST.CDS.2433

29. Phosphofructokinase (PFK_2), EC 2.7.1.11
   ATP + D-Tagatose 6-phosphate -> ADP + H+ + D-Tagatose 1,6-biphosphate  (cytosol)
   Genes: (ERR1022399.contigs.RAST.CDS.1278 and unknown gene) or (ERR1022399.contigs.RAST.CDS.1618 or ERR1022399.contigs.RAST.CDS.1175 or ERR1022399.contigs.RAST.CDS.575)

Genes: ERR1022399.contigs.RAST.CDS.1651, ERR1022399.contigs.RAST.CDS.460, ERR1022399.contigs.RAST.CDS.862, ERR1022399.contigs.RAST.CDS.670, ERR1022399.contigs.RAST.CDS.1430, ERR1022399.contigs.RAST.CDS.1190, ERR1022399.contigs.RAST.CDS.1354, ERR1022399.contigs.RAST.CDS.2035, ERR1022399.contigs.RAST.CDS.1520, ERR1022399.contigs.RAST.CDS.1278, ERR1022399.contigs.RAST.CDS.484, ERR1022399.contigs.RAST.CDS.1100, ERR1022399.contigs.RAST.CDS.1579, ERR1022399.contigs.RAST.CDS.1911, ERR1022399.contigs.RAST.CDS.1781, ERR1022399.contigs.RAST.CDS.1912, ERR1022399.contigs.RAST.CDS.1780, ERR1022399.contigs.RAST.CDS.2433, ERR1022399.contigs.RAST.CDS.1168, ERR1022399.contigs.RAST.CDS.2829, ERR1022399.contigs.RAST.CDS.575, ERR1022399.contigs.RAST.CDS.1175, ERR1022399.contigs.RAST.CDS.1618, ERR1022399.contigs.RAST.CDS.1580, ERR1022399.contigs.RAST.CDS.1582, ERR1022399.contigs.RAST.CDS.1271, ERR1022399.contigs.RAST.CDS.2692, ERR1022399.contigs.RAST.CDS.2123, ERR1022399.contigs.RAST.CDS.1581